Methane metabolism in Candidatus Borkfalkia ceftriaxoniphila
Subsystem of 2508949.3 (emmamglass/ProbioticsAndWomensHealth), a genome-scale metabolic model of Candidatus Borkfalkia ceftriaxoniphila. It holds 9 reactions and 11 genes.
The model file names no subsystems; reactions are grouped by the subsystem or pathway that their identifiers have in BiGG, VMH, KEGG or MetaCyc, so a group may be only a fragment of its pathway.
Gene identifiers with a prefix, such as apc:HIMB59_00013220, appear to be sequence matches in KEGG and can belong to other species.

1. Methylamine:L-glutamate N-methyltransferase (rxn01160_c), EC 2.1.1.21
   Methanamine + L-Glutamate <=> N-Methyl-L-glutamate + NH3  (cytosol)
   Genes: apc:HIMB59_00013220 or mfv:Mfer_1106

2. Fructose-Bisphosphate Aldolase, Putative (rxn31335_c), EC 4.1.2.13
   Glycerone-phosphate + Glyceraldehyde3-phosphate <=> D-fructose-1,6-bisphosphate  (cytosol)
   Genes: ibu:IB211_01811c or cbei:LF65_01619

3. Fructose-1,6-Bisphosphatase, Putative / D-Fructose-1,6-Bisphosphate 1-Phosphohydrolase, Putative / Fbpase, Putative (rxn31218_c), EC 3.1.3.11
   H2O + D-fructose-1,6-bisphosphate <=> Phosphate + D-fructose-6-phosphate  (cytosol)
   Genes: cmiu:B1H56_12605

4. Phosphofructokinase (rxn34257_c), EC 2.7.1.11
   ATP + D-fructose-6-phosphate <=> ADP + H+ + D-fructose-1,6-bisphosphate  (cytosol)
   Genes: cmiu:B1H56_02545 or cale:FDN13_12620

5. 5,10-methylenetetrahydromethanopterin:glycine hydroxymethyltransferase (rxn15964_c), EC 2.1.2.-, 2.1.2.1
   H4MPT + L-Serine <=> 5,10-Methylenetetrahydromethanopterin + H2O + Glycine  (cytosol)
   Genes: cmiu:B1H56_03375

6. Formate dehydrogenase (NADP+) (rxn33750_c), EC 1.17.1.10, 1.2.1.43
   NADP + Formate => NADPH + CO2  (cytosol)
   Genes: dol:Dole_2825

7. L-glutamate:coenzyme F420-0 ligase (GDP-forming) (rxn16236_c), EC 6.3.2.31
   10-[(2S,3S,4R)-5-{[(1S)-1-carboxylatoethyl phosphonato]oxy}-2,3,4-trihydroxypentyl]-8-hydroxy- 2,4-dioxo-2H,3H,4H,10H-pyrimido[4,5-b]quinolin-3-ide + L-Glutamate + GTP => Coenzyme F420-1 + Phosphate + GDP + H+  (cytosol)
   Genes: mst:Msp_1402

8. L-glutamate:coenzyme F420-1 ligase (GDP-forming) (rxn16237_c), EC 6.3.2.34
   Coenzyme F420-1 + L-Glutamate + GTP => Phosphate + GDP + H+ + Coenzyme F420  (cytosol)
   Genes: mst:Msp_1402

9. L-glutamate:coenzyme gamma-F420-2 (ADP-forming) (rxn16238_c), EC 6.3.2.32
   Coenzyme F420 + ATP + L-Glutamate => 5-O-({[(2S)-1-{[(1S)-1-carboxylato-4-{[(1S)-1-carboxylato-4-{[(1S)-1,3-dicarboxylatopropyl]amino}-4-oxobutyl]amino}-4-oxobutyl]amino}-1-oxopropan-2-yl]oxy}phosphinato)-1-deoxy-1-(8-hydroxy-2,4-dioxo-2H-pyrimido[4,5-b]quinolin-3-id-10(4H)-yl)-D-ribitol + ADP + Phosphate + H+  (cytosol)
   Genes: grc:GI584_04560